Glycerophospholipid metabolism in Escherichia coli E22 (part 2 of 2)
Subsystem of AGORA2 Escherichia coli E22, a genome-scale metabolic model of Escherichia coli E22, version 2.01. It holds 195 reactions and 69 genes.

- Water + Phosphatidylglycerophosphate (14-methyl-hexadecanoyl, anteiso-C17) → Phosphatidylglycerol (14-methyl-hexadecanoyl, anteiso-C17) + hydrogenphosphate in the cytosol. anteisoheptadecanoyl-Phosphatidylglycerophosphate phosphohydrolase (EC 3.1.3.27), encoded by (WP_000154044.1 or ECE22_RS18865) or (ECE22_RS04660 or WP_001256538.1).
- CDP-1,2-dianteisoheptadecanoylglycerol (14-methyl-hexadecanoyl, anteiso-C17) + L-serine → CMP + proton + Phosphatidylserine (14-methyl-hexadecanoyl, anteiso-C17) in the cytosol. anteisoheptadecanoyl-CDPdiacylglycerol-serine O-phosphatidyltransferase (EC 2.7.8.8), encoded by ECE22_RS12940.
- proton + Phosphatidylserine (14-methyl-hexadecanoyl, anteiso-C17) → Carbon dioxide + Phosphatidylethanolamine (14-methyl-hexadecanoyl, anteiso-C17) in the cytosol. anteisoheptadecanoyl-phosphatidylserine decarboxylase (EC 4.1.1.65), encoded by ECE22_RS21900 or WP_000934936.1.
- Glycerol 3-phosphate + proton + fa1coa,Iso-C14:0 CoA Isotetradecanoyl-CoA → 1-isotetradecanoyl-sn-glycerol 3-phosphate (12-methyl-tridecanoyl, iso-C14) + Coenzyme A in the cytosol. isotetradecanoyl-glycerol-3-phosphate O-acyltransferase (EC 2.3.1.15), encoded by (ECE22_RS07045 or WP_001272796.1) or (unknown gene and ECE22_RS02315).
- 1-isotetradecanoyl-sn-glycerol 3-phosphate (12-methyl-tridecanoyl, iso-C14) + fa1coa,Iso-C14:0 CoA Isotetradecanoyl-CoA → Coenzyme A + proton + 1,2-diisotetradecanoyl-sn-glycerol 3-phosphate (12-methyl-tridecanoyl, iso-C14) in the cytosol. isotetradecanoyl-1-acylglycerol-3-phosphate O-acyltransferase (EC 2.3.1.51), encoded by ECE22_RS02110 or WP_000965712.1.
- CTP + proton + 1,2-diisotetradecanoyl-sn-glycerol 3-phosphate (12-methyl-tridecanoyl, iso-C14) → CDP-1,2-diisotetradecanoylglycerol (12-methyl-tridecanoyl, iso-C14) + Diphosphate in the cytosol. isotetradecanoyl-phosphatidate cytidylyltransferase (EC 2.7.7.41), encoded by ECE22_RS05490 or WP_000922446.1 or ECE22_RS08380.
- CDP-1,2-diisotetradecanoylglycerol (12-methyl-tridecanoyl, iso-C14) + Glycerol 3-phosphate → CMP + proton + Phosphatidylglycerophosphate (12-methyltridecanoyl, iso-C14) in the cytosol. isotetradecanoyl-CDPdiacylglycerolsn-glycerol-3-phosphate 3-phosphatidyltransferase (EC 2.7.8.5), encoded by ECE22_RS05485 or ECE22_RS25230.
- Water + Phosphatidylglycerophosphate (12-methyltridecanoyl, iso-C14) → Phosphatidylglycerol (12-methyltridecanoyl, iso-C14) + hydrogenphosphate in the cytosol. isotetradecanoyl-Phosphatidylglycerophosphate phosphohydrolase (EC 3.1.3.27), encoded by (ECE22_RS18865 or WP_000154044.1) or (ECE22_RS04660 or WP_001256538.1).
- CDP-1,2-diisotetradecanoylglycerol (12-methyl-tridecanoyl, iso-C14) + L-serine → CMP + proton + Phosphatidylserine (12-methyl-tridecanoyl, iso-C14) in the cytosol. isotetradecanoyl-CDPdiacylglycerol-serine O-phosphatidyltransferase (EC 2.7.8.8), encoded by ECE22_RS12940.
- proton + Phosphatidylserine (12-methyl-tridecanoyl, iso-C14) → Carbon dioxide + Phosphatidylethanolamine (12-methyl-tridecanoyl, iso-C14) in the cytosol. isotetradecanoyl-phosphatidylserine decarboxylase (EC 4.1.1.65), encoded by WP_000934936.1 or ECE22_RS21900.
- Glycerol 3-phosphate + proton + fa3coa,Iso-C15:0 CoA Isopentadecanoyl-CoA → 1-isopentadecanoyl-sn-glycerol 3-phosphate (13-methyl-tetradecanoyl, iso-C15) + Coenzyme A in the cytosol. isopentadecanoyl-glycerol-3-phosphate O-acyltransferase (EC 2.3.1.15), encoded by (ECE22_RS07045 or WP_001272796.1) or (unknown gene and ECE22_RS02315).
- 1-isopentadecanoyl-sn-glycerol 3-phosphate (13-methyl-tetradecanoyl, iso-C15) + fa3coa,Iso-C15:0 CoA Isopentadecanoyl-CoA → Coenzyme A + proton + 1,2-diisopentadecanoyl-sn-glycerol 3-phosphate (13-methyl-tetradecanoyl, iso-C15) in the cytosol. isopentadecanoyl-1-acylglycerol-3-phosphate O-acyltransferase (EC 2.3.1.51), encoded by ECE22_RS02110 or WP_000965712.1.
- CTP + proton + 1,2-diisopentadecanoyl-sn-glycerol 3-phosphate (13-methyl-tetradecanoyl, iso-C15) → CDP-1,2-diisopentadecanoylglycerol (13-methyl-tetradecanoyl, iso-C15) + Diphosphate in the cytosol. isopentadecanoyl-phosphatidate cytidylyltransferase (EC 2.7.7.41), encoded by ECE22_RS08380 or WP_000922446.1 or ECE22_RS05490.
- CDP-1,2-diisopentadecanoylglycerol (13-methyl-tetradecanoyl, iso-C15) + Glycerol 3-phosphate → CMP + proton + Phosphatidylglycerophosphate (13-methyltetradecanoyl, iso-C15) in the cytosol. isopentadecanoyl-CDPdiacylglycerolsn-glycerol-3-phosphate 3-phosphatidyltransferase (EC 2.7.8.5), encoded by ECE22_RS05485 or ECE22_RS25230.
- Water + Phosphatidylglycerophosphate (13-methyltetradecanoyl, iso-C15) → Phosphatidylglycerol (13-methyltetradecanoyl, iso-C15) + hydrogenphosphate in the cytosol. isopentadecanoyl-Phosphatidylglycerophosphate phosphohydrolase (EC 3.1.3.27), encoded by (ECE22_RS18865 or WP_000154044.1) or (WP_001256538.1 or ECE22_RS04660).
- CDP-1,2-diisopentadecanoylglycerol (13-methyl-tetradecanoyl, iso-C15) + L-serine → CMP + proton + Phosphatidylserine (13-methyl-tetradecanoyl, iso-C15) in the cytosol. isopentadecanoyl-CDPdiacylglycerol-serine O-phosphatidyltransferase (EC 2.7.8.8), encoded by ECE22_RS12940.
- proton + Phosphatidylserine (13-methyl-tetradecanoyl, iso-C15) → Carbon dioxide + Phosphatidylethanolamine (13-methyl-tetradecanoyl, iso-C15) in the cytosol. isopentadecanoyl-phosphatidylserine decarboxylase (EC 4.1.1.65), encoded by ECE22_RS21900 or WP_000934936.1.
- Glycerol 3-phosphate + proton + fa6coa,Iso-C16:0 CoA Isohexadecanoyl-CoA → 1-isohexadecanoyl-sn-glycerol 3-phosphate (14-methyl-pentadecanoyl, iso-C16) + Coenzyme A in the cytosol. isohexadecanoyl-glycerol-3-phosphate O-acyltransferase (EC 2.3.1.15), encoded by (WP_001272796.1 or ECE22_RS07045) or (ECE22_RS02315 and unknown gene).
- 1-isohexadecanoyl-sn-glycerol 3-phosphate (14-methyl-pentadecanoyl, iso-C16) + fa6coa,Iso-C16:0 CoA Isohexadecanoyl-CoA → Coenzyme A + proton + 1,2-diisohexadecanoyl-sn-glycerol 3-phosphate (14-methyl-pentadecanoyl, iso-C16) in the cytosol. isohexadecanoyl-1-acylglycerol-3-phosphate O-acyltransferase (EC 2.3.1.51), encoded by ECE22_RS02110 or WP_000965712.1.
- CTP + proton + 1,2-diisohexadecanoyl-sn-glycerol 3-phosphate (14-methyl-pentadecanoyl, iso-C16) → CDP-1,2-diisohexadecanoylglycerol (14-methyl-pentadecanoyl, iso-C16) + Diphosphate in the cytosol. isohexadecanoyl-phosphatidate cytidylyltransferase (EC 2.7.7.41), encoded by ECE22_RS08380 or WP_000922446.1 or ECE22_RS05490.
- CDP-1,2-diisohexadecanoylglycerol (14-methyl-pentadecanoyl, iso-C16) + Glycerol 3-phosphate → CMP + proton + Phosphatidylglycerophosphate (14-methylpentadecanoyl, iso-C16) in the cytosol. isohexadecanoyl-CDPdiacylglycerolsn-glycerol-3-phosphate 3-phosphatidyltransferase (EC 2.7.8.5), encoded by ECE22_RS05485 or ECE22_RS25230.
- Water + Phosphatidylglycerophosphate (14-methylpentadecanoyl, iso-C16) → Phosphatidylglycerol (14-methylpentadecanoyl, iso-C16) + hydrogenphosphate in the cytosol. isohexadecanoyl-Phosphatidylglycerophosphate phosphohydrolase (EC 3.1.3.27), encoded by (ECE22_RS18865 or WP_000154044.1) or (ECE22_RS04660 or WP_001256538.1).
- CDP-1,2-diisohexadecanoylglycerol (14-methyl-pentadecanoyl, iso-C16) + L-serine → CMP + proton + Phosphatidylserine (14-methyl-pentadecanoyl, iso-C16) in the cytosol. isohexadecanoyl-CDPdiacylglycerol-serine O-phosphatidyltransferase (EC 2.7.8.8), encoded by ECE22_RS12940.
- proton + Phosphatidylserine (14-methyl-pentadecanoyl, iso-C16) → Carbon dioxide + Phosphatidylethanolamine (14-methyl-pentadecanoyl, iso-C16) in the cytosol. isohexadecanoyl-phosphatidylserine decarboxylase (EC 4.1.1.65), encoded by WP_000934936.1 or ECE22_RS21900.
- Glycerol 3-phosphate + fa11coa, Iso-C17:0 CoA Isoheptadecanoyl-CoA → 1-isoheptadecanoyl-sn-glycerol 3-phosphate (15-methyl-hexadecanoyl, iso-C17) + Coenzyme A in the cytosol. isoheptadecanoyl-glycerol-3-phosphate O-acyltransferase (EC 2.3.1.15), encoded by (ECE22_RS07045 or WP_001272796.1) or (ECE22_RS02315 and unknown gene).
- Glycerol 3-phosphate + Nicotinamide adenine dinucleotide ⇌ Dihydroxyacetone phosphate + proton + Nicotinamide adenine dinucleotide - reduced in the cytosol. Glycerol-3-Phosphate Dehydrogenase (NAD) (EC 1.1.1.94), encoded by ECE22_RS23770 or ECE22_RS23770.
- Dihydroxyacetone phosphate + Water → glycerone + hydrogenphosphate in the cytosol. Alkaline Phosphatase (EC 3.1.3.1), encoded by (WP_000814412.1 or ECE22_RS18685) or WP_000114234.1.
- Acyl coenzyme A + Dihydroxyacetone phosphate ⇌ 1-acylglycerone 3-phosphate(2-) + Coenzyme A + proton in the cytosol. Acyl-CoA:glycerone-phosphate O-acyltransferase, encoded by WP_001122789.1 or ECE22_RS06870.
- Glycerol 3-phosphate + Nicotinamide adenine dinucleotide phosphate → Dihydroxyacetone phosphate + proton + Nicotinamide adenine dinucleotide phosphate - reduced in the cytosol. glycerol-3-phosphate dehydrogenase (NADP) (EC 1.1.1.94), encoded by ECE22_RS23770 or ECE22_RS23770.
- Glycerol 3-phosphate + Ubiquinone-8 → Dihydroxyacetone phosphate + Ubiquinol-8 in the cytosol. glycerol-3-phosphate dehydrogenase (ubiquinone-8) (EC 1.1.99.5), encoded by WP_000448139.1.
- Glycerol 3-phosphate + Menaquinone 8 → Dihydroxyacetone phosphate + Menaquinol 8 in the cytosol. glycerol-3-phosphate dehydrogenase (menaquinone-8) (EC 1.1.99.5), encoded by ECE22_RS00990 or ((WP_001209921.1 or ECE22_RS03600) and (WP_000857249.1 or ECE22_RS03595)).
- 2-Demethylmenaquinone 8 + Glycerol 3-phosphate → 2-Demethylmenaquinol 8 + Dihydroxyacetone phosphate in the cytosol. glycerol-3-phosphate dehydrogenase (demethylmenaquinone-8) (EC 1.1.99.5), encoded by ECE22_RS00990 or ((WP_001209921.1 or ECE22_RS03600) and (WP_000857249.1 or ECE22_RS03595)).
- Flavin adenine dinucleotide oxidized + Glycerol 3-phosphate → Dihydroxyacetone phosphate + Flavin adenine dinucleotide reduced in the cytosol. glycerol 3 phosphate dehydrogenase FAD irreversible, encoded by (ECE22_RS03600 or WP_001209921.1) or ECE22_RS00990 or (WP_000857249.1 or ECE22_RS03595) or WP_000448139.1.
- CDP-1,2-diisoheptadecanoylglycerol (15-methyl-hexadecanoyl, iso-C17) + L-serine → CMP + proton + Phosphatidylserine (15-methyl-hexadecanoyl, iso-C17) in the cytosol. isoheptadecanoyl-CDPdiacylglycerol-serine O-phosphatidyltransferase (EC 2.7.8.8), encoded by ECE22_RS12940.
- proton + Phosphatidylserine (15-methyl-hexadecanoyl, iso-C17) → Carbon dioxide + Phosphatidylethanolamine (15-methyl-hexadecanoyl, iso-C17) in the cytosol. isoheptadecanoyl-phosphatidylserine decarboxylase (EC 4.1.1.65), encoded by WP_000934936.1 or ECE22_RS21900.
- N-Acyl-L-amino acid + Water ⇌ R total + proton + L-2-Amino acid in the cytosol. N-Acyl-L-amino-acid amidohydrolase, encoded by WP_001277801.1.
- 1,2-Diacyl-sn-glycerol (didodecanoyl, n-C12:0) + ATP → ADP + proton + 1,2-didodecanoyl-sn-glycerol 3-phosphate in the cytosol. diacylglycerol kinase (n-C12:0) (EC 2.7.1.107), encoded by WP_000002907.1 or ECE22_RS07050.
- 1,2-Diacyl-sn-glycerol (ditetradecanoyl, n-C14:0) + ATP → ADP + proton + 1,2-ditetradecanoyl-sn-glycerol 3-phosphate in the cytosol. diacylglycerol kinase (n-C14:0) (EC 2.7.1.107), encoded by WP_000002907.1 or ECE22_RS07050.
- 1,2-Diacyl-sn-glycerol (ditetradec-7-enoyl, n-C14:1) + ATP → ADP + proton + 1,2-ditetradec-7-enoyl-sn-glycerol 3-phosphate in the cytosol. diacylglycerol kinase (n-C14:1) (EC 2.7.1.107), encoded by ECE22_RS07050 or WP_000002907.1.
- 1,2-Diacyl-sn-glycerol (dihexadecanoyl, n-C16:0) + ATP → ADP + proton + 1,2-dihexadecanoyl-sn-glycerol 3-phosphate in the cytosol. diacylglycerol kinase (n-C16:0) (EC 2.7.1.107), encoded by WP_000002907.1 or ECE22_RS07050.
- 1,2-Diacyl-sn-glycerol (dihexadec-9-enoyl, n-C16:1) + ATP → ADP + proton + 1,2-dihexadec-9-enoyl-sn-glycerol 3-phosphate in the cytosol. diacylglycerol kinase (n-C16:1) (EC 2.7.1.107), encoded by WP_000002907.1 or ECE22_RS07050.
- 1,2-Diacyl-sn-glycerol (dioctadecanoyl, n-C18:0) + ATP → ADP + proton + 1,2-dioctadecanoyl-sn-glycerol 3-phosphate in the cytosol. diacylglycerol kinase (n-C18:0) (EC 2.7.1.107), encoded by ECE22_RS07050 or WP_000002907.1.
- 1,2-Diacyl-sn-glycerol (dioctadec-11-enoyl, n-C18:1) + ATP → ADP + proton + 1,2-dioctadec-11-enoyl-sn-glycerol 3-phosphate in the cytosol. diacylglycerol kinase (n-C18:1) (EC 2.7.1.107), encoded by ECE22_RS07050 or WP_000002907.1.
- (2-Aminoethyl)phosphonate + CTP + proton → CMP-2-aminoethylphosphonate + Diphosphate in the cytosol. Ethanolamine-Phosphate Cytidylyltransferase (EC 2.7.7.14), encoded by ECE22_RS08980.
- sn-Glycero-3-phosphocholine + Water → Choline + Glycerol 3-phosphate + proton in the cytosol. Glycerophosphodiester Phosphodiesterase (Glycerophosphocholine) (EC 3.1.4.2, 3.1.4.46), encoded by (WP_000768973.1 or WP_000073561.1 or ECE22_RS00865) or ECE22_RS03585.
- Choline + Nicotinamide adenine dinucleotide phosphate ⇌ betaine aldehyde + proton + Nicotinamide adenine dinucleotide phosphate - reduced in the cytosol. Choline dehydrogenase (NADP), encoded by WP_000855625.1 or WP_000737339.1 or ECE22_RS13720 or ECE22_RS10685 or ECE22_RS00025 or ECE22_RS14190 or ECE22_RS16795.
- cholesterol + Phosphatidylcholine → lysophosphatidylcholine + cholesterol ester in the cytosol. Phosphatidylcholine:Sterol O-Acyltransferase (EC 2.3.1.43), encoded by WP_000524966.1 or ECE22_RS26390 or WP_000118827.1.
- 2-Acyl-Sn-Glycero-3-Phosphocholine ⇌ lysophosphatidylcholine in the cytosol. Lysolecithin 2,3-acylmutase, encoded by ECE22_RS02920 or WP_000071134.1.
- 1,2-Dianteisoheptadecanoyl-sn-glycerol + ATP → ADP + proton + 1,2-dianteisoheptadecanoyl-sn-glycerol 3-phosphate (14-methyl-hexadecanoyl, anteiso-C17) in the cytosol. anteisoheptadecanoyl-Diacylglycerol kinase (EC 2.7.1.107), encoded by ECE22_RS07050 or WP_000002907.1.
- 1,2-Dianteisopentadecanoyl-sn-glycerol + ATP → ADP + proton + 1,2-dianteisopentadecanoyl-sn-glycerol 3-phosphate (12-methyl-tetradecanoyl, anteiso-C15) in the cytosol. anteisopentadecanoyl-Diacylglycerol kinase (EC 2.7.1.107), encoded by ECE22_RS07050 or WP_000002907.1.
- 1,2-Diisoheptadecanoyl-sn-glycerol + ATP → ADP + proton + 1,2-diisoheptadecanoyl-sn-glycerol 3-phosphate (15-methyl-hexadecanoyl, iso-C17) in the cytosol. isoheptadecanoyl-Diacylglycerol kinase (EC 2.7.1.107), encoded by WP_000002907.1 or ECE22_RS07050.
- 1,2-Diisohexadecanoyl-sn-glycerol + ATP → ADP + proton + 1,2-diisohexadecanoyl-sn-glycerol 3-phosphate (14-methyl-pentadecanoyl, iso-C16) in the cytosol. isohexadecanoyl-Diacylglycerol kinase (EC 2.7.1.107), encoded by WP_000002907.1 or ECE22_RS07050.
- 1,2-Diisopentadecanoyl-sn-glycerol + ATP → ADP + proton + 1,2-diisopentadecanoyl-sn-glycerol 3-phosphate (13-methyl-tetradecanoyl, iso-C15) in the cytosol. isopentadecanoyl-Diacylglycerol kinase (EC 2.7.1.107), encoded by WP_000002907.1 or ECE22_RS07050.
- 1,2-Diisotetradecanoyl-sn-glycerol + ATP → ADP + proton + 1,2-diisotetradecanoyl-sn-glycerol 3-phosphate (12-methyl-tridecanoyl, iso-C14) in the cytosol. isotetradecanoyl-Diacylglycerol kinase (EC 2.7.1.107), encoded by ECE22_RS07050 or WP_000002907.1.
- 1-Acyl-sn-glycero-3-phosphoethanolamine (n-C12:0) + Water → laurate + sn-Glycero-3-phosphoethanolamine + proton in the cytosol. Lysophospholipase L1 (2-acylglycerophosphoethanolamine, n-C12:0) (EC 3.1.1.5), encoded by WP_000487654.1 or ECE22_RS21495.
- sn-Glycero-3-phosphoethanolamine + Water → Ethanolamine + Glycerol 3-phosphate + proton in the cytosol. Glycerophosphodiester phosphodiesterase (Glycerophosphoethanolamine) (EC 3.1.4.46), encoded by (ECE22_RS00865 or WP_000073561.1 or WP_000768973.1) or ECE22_RS03585.
- 1-Acyl-sn-glycero-3-phosphoethanolamine (n-C14:0) + Water → sn-Glycero-3-phosphoethanolamine + proton + tetradecanoate (n-C14:0) in the cytosol. Lysophospholipase L1 (2-acylglycerophosphoethanolamine, n-C14:0) (EC 3.1.1.5), encoded by WP_000487654.1 or ECE22_RS21495.
- 1-Acyl-sn-glycero-3-phosphoethanolamine (n-C14:1) + Water → sn-Glycero-3-phosphoethanolamine + proton + tetradecenoate (n-C14:1) in the cytosol. Lysophospholipase L1 (2-acylglycerophosphoethanolamine, n-C14:1) (EC 3.1.1.5), encoded by ECE22_RS21495 or WP_000487654.1.
- 1-Acyl-sn-glycero-3-phosphoethanolamine (n-C16:0) + Water → sn-Glycero-3-phosphoethanolamine + proton + Hexadecanoate (n-C16:0) in the cytosol. Lysophospholipase L1 (2-acylglycerophosphoethanolamine, n-C16:0) (EC 3.1.1.5), encoded by ECE22_RS21495 or WP_000487654.1.
- 1-Acyl-sn-glycero-3-phosphoethanolamine (n-C16:1) + Water → sn-Glycero-3-phosphoethanolamine + proton + Hexadecenoate (n-C16:1) in the cytosol. Lysophospholipase L1 (2-acylglycerophosphoethanolamine, n-C16:1) (EC 3.1.1.5), encoded by WP_000487654.1 or ECE22_RS21495.
- 1-Acyl-sn-glycero-3-phosphoethanolamine (n-C18:0) + Water → sn-Glycero-3-phosphoethanolamine + proton + octadecanoate (n-C18:0) in the cytosol. Lysophospholipase L1 (2-acylglycerophosphoethanolamine, n-C18:0) (EC 3.1.1.5), encoded by ECE22_RS21495 or WP_000487654.1.
- 1-Acyl-sn-glycero-3-phosphoethanolamine (n-C18:1) + Water → sn-Glycero-3-phosphoethanolamine + proton + octadecenoate (n-C18:1) in the cytosol. Lysophospholipase L1 (2-acylglycerophosphoethanolamine, n-C18:1) (EC 3.1.1.5), encoded by ECE22_RS21495 or WP_000487654.1.
- 1-Acyl-sn-glycero-3-phosphoglycerol (n-C12:0) + Water → laurate + Glycerophosphoglycerol + proton in the cytosol. Lysophospholipase L1 (2-acylglycerophosphoglycerol, n-C12:0) (EC 3.1.1.5), encoded by WP_000487654.1 or ECE22_RS21495.
- Glycerophosphoglycerol + Water → Glycerol 3-phosphate + Glycerol + proton in the cytosol. Glycerophosphodiester phosphodiesterase (Glycerophosphoglycerol) (EC 3.1.4.46), encoded by (ECE22_RS00865 or WP_000073561.1 or WP_000768973.1) or ECE22_RS03585.
- 1-Acyl-sn-glycero-3-phosphoglycerol (n-C14:0) + Water → Glycerophosphoglycerol + proton + tetradecanoate (n-C14:0) in the cytosol. Lysophospholipase L1 (2-acylglycerophosphoglycerol, n-C14:0) (EC 3.1.1.5), encoded by ECE22_RS21495 or WP_000487654.1.
- 1-Acyl-sn-glycero-3-phosphoglycerol (n-C14:1) + Water → Glycerophosphoglycerol + proton + tetradecenoate (n-C14:1) in the cytosol. Lysophospholipase L1 (2-acylglycerophosphoglycerol, n-C14:1) (EC 3.1.1.5), encoded by ECE22_RS21495 or WP_000487654.1.
- 1-Acyl-sn-glycero-3-phosphoglycerol (n-C16:0) + Water → Glycerophosphoglycerol + proton + Hexadecanoate (n-C16:0) in the cytosol. Lysophospholipase L1 (2-acylglycerophosphoglycerol, n-C16:0) (EC 3.1.1.5), encoded by WP_000487654.1 or ECE22_RS21495.
- 1-Acyl-sn-glycero-3-phosphoglycerol (n-C16:1) + Water → Glycerophosphoglycerol + proton + Hexadecenoate (n-C16:1) in the cytosol. Lysophospholipase L1 (2-acylglycerophosphoglycerol, n-C16:1) (EC 3.1.1.5), encoded by WP_000487654.1 or ECE22_RS21495.
- 1-Acyl-sn-glycero-3-phosphoglycerol (n-C18:0) + Water → Glycerophosphoglycerol + proton + octadecanoate (n-C18:0) in the cytosol. Lysophospholipase L1 (2-acylglycerophosphoglycerol, n-C18:0) (EC 3.1.1.5), encoded by ECE22_RS21495 or WP_000487654.1.
- 1-Acyl-sn-glycero-3-phosphoglycerol (n-C18:1) + Water → Glycerophosphoglycerol + proton + octadecenoate (n-C18:1) in the cytosol. Lysophospholipase L1 (2-acylglycerophosphoglycerol, n-C18:1) (EC 3.1.1.5), encoded by ECE22_RS21495 or WP_000487654.1.
- 2-dodecanoyl-sn-glycerol 3-phosphate + Water → laurate + Glycerol 3-phosphate + 2 proton in the cytosol. Lysophospholipase L2 (2-acylglycerophosphotidate, n-C12:0) (EC 3.1.1.5), encoded by ECE22_RS21495 or WP_000487654.1.
- 2-tetradecanoyl-sn-glycerol 3-phosphate + Water → Glycerol 3-phosphate + 2 proton + tetradecanoate (n-C14:0) in the cytosol. Lysophospholipase L2 (2-acylglycerophosphotidate, n-C14:0) (EC 3.1.1.5), encoded by WP_000487654.1 or ECE22_RS21495.
- 2-tetradec-7-enoyl-sn-glycerol 3-phosphate + Water → Glycerol 3-phosphate + 2 proton + tetradecenoate (n-C14:1) in the cytosol. Lysophospholipase L2 (2-acylglycerophosphotidate, n-C14:1) (EC 3.1.1.5), encoded by WP_000487654.1 or ECE22_RS21495.
- 2-hexadecanoyl-sn-glycerol 3-phosphate + Water → Glycerol 3-phosphate + 2 proton + Hexadecanoate (n-C16:0) in the cytosol. Lysophospholipase L2 (2-acylglycerophosphotidate, n-C16:0) (EC 3.1.1.5), encoded by WP_000487654.1 or ECE22_RS21495.
- 2-hexadec-9-enoyl-sn-glycerol 3-phosphate + Water → Glycerol 3-phosphate + 2 proton + Hexadecenoate (n-C16:1) in the cytosol. Lysophospholipase L2 (2-acylglycerophosphotidate, n-C16:1) (EC 3.1.1.5), encoded by WP_000487654.1 or ECE22_RS21495.
- 2-octadecanoyl-sn-glycerol 3-phosphate + Water → Glycerol 3-phosphate + 2 proton + octadecanoate (n-C18:0) in the cytosol. Lysophospholipase L2 (2-acylglycerophosphotidate, n-C18:0) (EC 3.1.1.5), encoded by WP_000487654.1 or ECE22_RS21495.
- 2-octadec-11-enoyl-sn-glycerol 3-phosphate + Water → Glycerol 3-phosphate + 2 proton + octadecenoate (n-C18:1) in the cytosol. Lysophospholipase L2 (2-acylglycerophosphotidate, n-C18:1) (EC 3.1.1.5), encoded by WP_000487654.1 or ECE22_RS21495.
- 2-Acyl-sn-glycero-3-phosphoethanolamine (n-C12:0) + Water → laurate + sn-Glycero-3-phosphoethanolamine + proton in the cytosol. Lysophospholipase L2 (2-acylglycerophosphoethanolamine, n-C12:0) (EC 3.1.1.5), encoded by ECE22_RS21495 or WP_000487654.1.
- 2-Acyl-sn-glycero-3-phosphoethanolamine (n-C14:0) + Water → sn-Glycero-3-phosphoethanolamine + proton + tetradecanoate (n-C14:0) in the cytosol. Lysophospholipase L2 (2-acylglycerophosphoethanolamine, n-C14:0) (EC 3.1.1.5), encoded by WP_000487654.1 or ECE22_RS21495.
- 2-Acyl-sn-glycero-3-phosphoethanolamine (n-C14:1) + Water → sn-Glycero-3-phosphoethanolamine + proton + tetradecenoate (n-C14:1) in the cytosol. Lysophospholipase L2 (2-acylglycerophosphoethanolamine, n-C14:1) (EC 3.1.1.5), encoded by WP_000487654.1 or ECE22_RS21495.
- 2-Acyl-sn-glycero-3-phosphoethanolamine (n-C16:0) + Water → sn-Glycero-3-phosphoethanolamine + proton + Hexadecanoate (n-C16:0) in the cytosol. Lysophospholipase L2 (2-acylglycerophosphoethanolamine, n-C16:0) (EC 3.1.1.5), encoded by WP_000487654.1 or ECE22_RS21495.
- 2-Acyl-sn-glycero-3-phosphoethanolamine (n-C16:1) + Water → sn-Glycero-3-phosphoethanolamine + proton + Hexadecenoate (n-C16:1) in the cytosol. Lysophospholipase L2 (2-acylglycerophosphoethanolamine, n-C16:1) (EC 3.1.1.5), encoded by WP_000487654.1 or ECE22_RS21495.
- 2-Acyl-sn-glycero-3-phosphoethanolamine (n-C18:0) + Water → sn-Glycero-3-phosphoethanolamine + proton + octadecanoate (n-C18:0) in the cytosol. Lysophospholipase L2 (2-acylglycerophosphoethanolamine, n-C18:0) (EC 3.1.1.5), encoded by ECE22_RS21495 or WP_000487654.1.
- 2-Acyl-sn-glycero-3-phosphoethanolamine (n-C18:1) + Water → sn-Glycero-3-phosphoethanolamine + proton + octadecenoate (n-C18:1) in the cytosol. Lysophospholipase L2 (2-acylglycerophosphoethanolamine, n-C18:1) (EC 3.1.1.5), encoded by ECE22_RS21495 or WP_000487654.1.
- 2-Acyl-sn-glycero-3-phosphoglycerol (n-C12:0) + Water → laurate + Glycerophosphoglycerol + proton in the cytosol. Lysophospholipase L2 (2-acylglycerophosphoglycerol, n-C12:0) (EC 3.1.1.5), encoded by ECE22_RS21495 or WP_000487654.1.
- 2-Acyl-sn-glycero-3-phosphoglycerol (n-C14:0) + Water → Glycerophosphoglycerol + proton + tetradecanoate (n-C14:0) in the cytosol. Lysophospholipase L2 (2-acylglycerophosphoglycerol, n-C14:0) (EC 3.1.1.5), encoded by ECE22_RS21495 or WP_000487654.1.
- 2-Acyl-sn-glycero-3-phosphoglycerol (n-C14:1) + Water → Glycerophosphoglycerol + proton + tetradecenoate (n-C14:1) in the cytosol. Lysophospholipase L2 (2-acylglycerophosphoglycerol, n-C14:1) (EC 3.1.1.5), encoded by WP_000487654.1 or ECE22_RS21495.
- 2-Acyl-sn-glycero-3-phosphoglycerol (n-C16:0) + Water → Glycerophosphoglycerol + proton + Hexadecanoate (n-C16:0) in the cytosol. Lysophospholipase L2 (2-acylglycerophosphoglycerol, n-C16:0) (EC 3.1.1.5), encoded by ECE22_RS21495 or WP_000487654.1.
- 2-Acyl-sn-glycero-3-phosphoglycerol (n-C16:1) + Water → Glycerophosphoglycerol + proton + Hexadecenoate (n-C16:1) in the cytosol. Lysophospholipase L2 (2-acylglycerophosphoglycerol, n-C16:1) (EC 3.1.1.5), encoded by ECE22_RS21495 or WP_000487654.1.
- 2-Acyl-sn-glycero-3-phosphoglycerol (n-C18:0) + Water → Glycerophosphoglycerol + proton + octadecanoate (n-C18:0) in the cytosol. Lysophospholipase L2 (2-acylglycerophosphoglycerol, n-C18:0) (EC 3.1.1.5), encoded by ECE22_RS21495 or WP_000487654.1.
- 2-Acyl-sn-glycero-3-phosphoglycerol (n-C18:1) + Water → Glycerophosphoglycerol + proton + octadecenoate (n-C18:1) in the cytosol. Lysophospholipase L2 (2-acylglycerophosphoglycerol, n-C18:1) (EC 3.1.1.5), encoded by ECE22_RS21495 or WP_000487654.1.
- Water + Serine phosphoethanolamine ⇌ O-phosphonatoethanaminium(1-) + proton + L-serine in the cytosol. Serine-phosphoethanolamine ethanolaminephosphohydrolase, encoded by ECE22_RS02170.
- CTP + O-phosphonatoethanaminium(1-) + proton → CDP-ethanolamine(1-) + Diphosphate in the cytosol. Phosphoethanolamine Cytidyltransferase (EC 2.7.7.14), encoded by ECE22_RS08980.
- 1-alkyl 2-acylglycerol + CDP-ethanolamine(1-) + proton → 1-alkyl 2-acylglycerol 3-phosphoethanolamine + CMP + Water in the cytosol. Alkyl Acylglycerol Phosphoethanolamine Transferase, encoded by WP_000964126.1 or ECE22_RS22485.
- S-Adenosyl-L-methionine + O-phosphonatoethanaminium(1-) ⇌ N-methylethanolaminium phosphate(1-) + S-Adenosyl-L-homocysteine + proton in the cytosol. S-Adenosyl-L-Methionine:Ethanolamine-Phosphate N-Methyltransferase (EC 2.1.1.103), encoded by WP_000139028.1.
- N-methylethanolaminium phosphate(1-) + CTP + proton ⇌ CDP-N-methylethanolamine + Diphosphate in the cytosol. CTP:N-methylethanolamine-phosphate cytidylyltransferase, encoded by WP_000246138.1 or ECE22_RS17990.